AGORA2 Acinetobacter baumannii NIPH 80: Glycerophospholipid metabolism (part 2 of 2)
Organism: Acinetobacter baumannii NIPH 80
182 reactions and 24 genes.

reaction | equation | compartment | EC | gene rule | PMID
DASYNI14: isotetradecanoyl-phosphatidate cytidylyltransferase | CTP + H+ + 1,2-diisotetradecanoyl-sn-glycerol 3-phosphate (12-methyl-tridecanoyl, iso-C14) => CDP-1,2-diisotetradecanoylglycerol (12-methyl-tridecanoyl, iso-C14) + Diphosphate | cytosol | 2.7.7.41 | F913_RS14820 | -
PGSAI14: isotetradecanoyl-CDPdiacylglycerolsn-glycerol-3-phosphate 3-phosphatidyltransferase | CDP-1,2-diisotetradecanoylglycerol (12-methyl-tridecanoyl, iso-C14) + Glycerol 3-phosphate => CMP + H+ + Phosphatidylglycerophosphate (12-methyltridecanoyl, iso-C14) | cytosol | 2.7.8.5 | F913_RS23025 | -
PGPPI14: isotetradecanoyl-Phosphatidylglycerophosphate phosphohydrolase | H2O + Phosphatidylglycerophosphate (12-methyltridecanoyl, iso-C14) => Phosphatidylglycerol (12-methyltridecanoyl, iso-C14) + phosphate | cytosol | 3.1.3.27 | F913_RS05160 | -
PSSAI14: isotetradecanoyl-CDPdiacylglycerol-serine O-phosphatidyltransferase | CDP-1,2-diisotetradecanoylglycerol (12-methyl-tridecanoyl, iso-C14) + L-serine => CMP + H+ + Phosphatidylserine (12-methyl-tridecanoyl, iso-C14) | cytosol | 2.7.8.8 | F913_RS07025 | -
PSDI14: isotetradecanoyl-phosphatidylserine decarboxylase | H+ + Phosphatidylserine (12-methyl-tridecanoyl, iso-C14) => CO2 + Phosphatidylethanolamine (12-methyl-tridecanoyl, iso-C14) | cytosol | 4.1.1.65 | F913_RS05230 | -
G3PATI15: isopentadecanoyl-glycerol-3-phosphate O-acyltransferase | Glycerol 3-phosphate + H+ + fa3coa,Iso-C15:0 CoA Isopentadecanoyl-CoA => 1-isopentadecanoyl-sn-glycerol 3-phosphate (13-methyl-tetradecanoyl, iso-C15) + CoA | cytosol | 2.3.1.15 | F913_RS06630 | -
ACOAAGPATI15: isopentadecanoyl-1-acylglycerol-3-phosphate O-acyltransferase | 1-isopentadecanoyl-sn-glycerol 3-phosphate (13-methyl-tetradecanoyl, iso-C15) + fa3coa,Iso-C15:0 CoA Isopentadecanoyl-CoA => CoA + H+ + 1,2-diisopentadecanoyl-sn-glycerol 3-phosphate (13-methyl-tetradecanoyl, iso-C15) | cytosol | 2.3.1.51 | F913_RS07170 or F913_RS10650 | -
DASYNI15: isopentadecanoyl-phosphatidate cytidylyltransferase | CTP + H+ + 1,2-diisopentadecanoyl-sn-glycerol 3-phosphate (13-methyl-tetradecanoyl, iso-C15) => CDP-1,2-diisopentadecanoylglycerol (13-methyl-tetradecanoyl, iso-C15) + Diphosphate | cytosol | 2.7.7.41 | F913_RS14820 | -
PGSAI15: isopentadecanoyl-CDPdiacylglycerolsn-glycerol-3-phosphate 3-phosphatidyltransferase | CDP-1,2-diisopentadecanoylglycerol (13-methyl-tetradecanoyl, iso-C15) + Glycerol 3-phosphate => CMP + H+ + Phosphatidylglycerophosphate (13-methyltetradecanoyl, iso-C15) | cytosol | 2.7.8.5 | F913_RS23025 | -
PGPPI15: isopentadecanoyl-Phosphatidylglycerophosphate phosphohydrolase | H2O + Phosphatidylglycerophosphate (13-methyltetradecanoyl, iso-C15) => Phosphatidylglycerol (13-methyltetradecanoyl, iso-C15) + phosphate | cytosol | 3.1.3.27 | F913_RS05160 | -
PSSAI15: isopentadecanoyl-CDPdiacylglycerol-serine O-phosphatidyltransferase | CDP-1,2-diisopentadecanoylglycerol (13-methyl-tetradecanoyl, iso-C15) + L-serine => CMP + H+ + Phosphatidylserine (13-methyl-tetradecanoyl, iso-C15) | cytosol | 2.7.8.8 | F913_RS07025 | -
PSDI15: isopentadecanoyl-phosphatidylserine decarboxylase | H+ + Phosphatidylserine (13-methyl-tetradecanoyl, iso-C15) => CO2 + Phosphatidylethanolamine (13-methyl-tetradecanoyl, iso-C15) | cytosol | 4.1.1.65 | F913_RS05230 | -
G3PATI16: isohexadecanoyl-glycerol-3-phosphate O-acyltransferase | Glycerol 3-phosphate + H+ + fa6coa,Iso-C16:0 CoA Isohexadecanoyl-CoA => 1-isohexadecanoyl-sn-glycerol 3-phosphate (14-methyl-pentadecanoyl, iso-C16) + CoA | cytosol | 2.3.1.15 | F913_RS06630 | -
ACOAAGPATI16: isohexadecanoyl-1-acylglycerol-3-phosphate O-acyltransferase | 1-isohexadecanoyl-sn-glycerol 3-phosphate (14-methyl-pentadecanoyl, iso-C16) + fa6coa,Iso-C16:0 CoA Isohexadecanoyl-CoA => CoA + H+ + 1,2-diisohexadecanoyl-sn-glycerol 3-phosphate (14-methyl-pentadecanoyl, iso-C16) | cytosol | 2.3.1.51 | F913_RS10650 or F913_RS07170 | -
DASYNI16: isohexadecanoyl-phosphatidate cytidylyltransferase | CTP + H+ + 1,2-diisohexadecanoyl-sn-glycerol 3-phosphate (14-methyl-pentadecanoyl, iso-C16) => CDP-1,2-diisohexadecanoylglycerol (14-methyl-pentadecanoyl, iso-C16) + Diphosphate | cytosol | 2.7.7.41 | F913_RS14820 | -
PGSAI16: isohexadecanoyl-CDPdiacylglycerolsn-glycerol-3-phosphate 3-phosphatidyltransferase | CDP-1,2-diisohexadecanoylglycerol (14-methyl-pentadecanoyl, iso-C16) + Glycerol 3-phosphate => CMP + H+ + Phosphatidylglycerophosphate (14-methylpentadecanoyl, iso-C16) | cytosol | 2.7.8.5 | F913_RS23025 | -
PGPPI16: isohexadecanoyl-Phosphatidylglycerophosphate phosphohydrolase | H2O + Phosphatidylglycerophosphate (14-methylpentadecanoyl, iso-C16) => Phosphatidylglycerol (14-methylpentadecanoyl, iso-C16) + phosphate | cytosol | 3.1.3.27 | F913_RS05160 | -
PSSAI16: isohexadecanoyl-CDPdiacylglycerol-serine O-phosphatidyltransferase | CDP-1,2-diisohexadecanoylglycerol (14-methyl-pentadecanoyl, iso-C16) + L-serine => CMP + H+ + Phosphatidylserine (14-methyl-pentadecanoyl, iso-C16) | cytosol | 2.7.8.8 | F913_RS07025 | -
PSDI16: isohexadecanoyl-phosphatidylserine decarboxylase | H+ + Phosphatidylserine (14-methyl-pentadecanoyl, iso-C16) => CO2 + Phosphatidylethanolamine (14-methyl-pentadecanoyl, iso-C16) | cytosol | 4.1.1.65 | F913_RS05230 | -
G3PATI17: isoheptadecanoyl-glycerol-3-phosphate O-acyltransferase | Glycerol 3-phosphate + fa11coa, Iso-C17:0 CoA Isoheptadecanoyl-CoA => 1-isoheptadecanoyl-sn-glycerol 3-phosphate (15-methyl-hexadecanoyl, iso-C17) + CoA | cytosol | 2.3.1.15 | F913_RS06630 | -
ACOAAGPATI17: isoheptadecanoyl-1-acylglycerol-3-phosphate O-acyltransferase | 1-isoheptadecanoyl-sn-glycerol 3-phosphate (15-methyl-hexadecanoyl, iso-C17) + fa11coa, Iso-C17:0 CoA Isoheptadecanoyl-CoA => CoA + 1,2-diisoheptadecanoyl-sn-glycerol 3-phosphate (15-methyl-hexadecanoyl, iso-C17) | cytosol | 2.3.1.51 | F913_RS10650 or F913_RS07170 | -
DASYNI17: isoheptadecanoyl-phosphatidate cytidylyltransferase | CTP + H+ + 1,2-diisoheptadecanoyl-sn-glycerol 3-phosphate (15-methyl-hexadecanoyl, iso-C17) => CDP-1,2-diisoheptadecanoylglycerol (15-methyl-hexadecanoyl, iso-C17) + Diphosphate | cytosol | 2.7.7.41 | F913_RS14820 | -
PGSAI17: isoheptadecanoyl-CDPdiacylglycerolsn-glycerol-3-phosphate 3-phosphatidyltransferase | CDP-1,2-diisoheptadecanoylglycerol (15-methyl-hexadecanoyl, iso-C17) + Glycerol 3-phosphate => CMP + H+ + Phosphatidylglycerophosphate (15-methyl-hexadecanoyl, iso-C17) | cytosol | 2.7.8.5 | F913_RS23025 | -
PGPPI17: isoheptadecanoyl-Phosphatidylglycerophosphate phosphohydrolase | H2O + Phosphatidylglycerophosphate (15-methyl-hexadecanoyl, iso-C17) => Phosphatidylglycerol (15-methyl-hexadecanoyl, iso-C17) + phosphate | cytosol | 3.1.3.27 | F913_RS05160 | -
PSSAI17: isoheptadecanoyl-CDPdiacylglycerol-serine O-phosphatidyltransferase | CDP-1,2-diisoheptadecanoylglycerol (15-methyl-hexadecanoyl, iso-C17) + L-serine => CMP + H+ + Phosphatidylserine (15-methyl-hexadecanoyl, iso-C17) | cytosol | 2.7.8.8 | F913_RS07025 | -
PSDI17: isoheptadecanoyl-phosphatidylserine decarboxylase | H+ + Phosphatidylserine (15-methyl-hexadecanoyl, iso-C17) => CO2 + Phosphatidylethanolamine (15-methyl-hexadecanoyl, iso-C17) | cytosol | 4.1.1.65 | F913_RS05230 | -
G3PD1: Glycerol-3-Phosphate Dehydrogenase (NAD) | Glycerol 3-phosphate + NAD+ <=> Dihydroxyacetone phosphate + H+ + NADH | cytosol | 1.1.1.94 | F913_RS13085 | -
ALKP: Alkaline Phosphatase | Dihydroxyacetone phosphate + H2O => glycerone + phosphate | cytosol | 3.1.3.1 | F913_RS22265 | -
G3PD2: glycerol-3-phosphate dehydrogenase (NADP) | Glycerol 3-phosphate + NADP+ => Dihydroxyacetone phosphate + H+ + NADPH | cytosol | 1.1.1.94 | F913_RS13085 | -
G3PD5: glycerol-3-phosphate dehydrogenase (ubiquinone-8) | Glycerol 3-phosphate + Ubiquinone-8 => Dihydroxyacetone phosphate + Ubiquinol-8 | cytosol | 1.1.99.5 | F913_RS11070 | -
G3PD6: glycerol-3-phosphate dehydrogenase (menaquinone-8) | Glycerol 3-phosphate + Menaquinone 8 => Dihydroxyacetone phosphate + Menaquinol 8 | cytosol | 1.1.99.5 | F913_RS11070 | -
G3PD7: glycerol-3-phosphate dehydrogenase (demethylmenaquinone-8) | 2-Demethylmenaquinone 8 + Glycerol 3-phosphate => 2-Demethylmenaquinol 8 + Dihydroxyacetone phosphate | cytosol | 1.1.99.5 | F913_RS11070 | -
G3PD8i: glycerol 3 phosphate dehydrogenase FAD irreversible | FAD + Glycerol 3-phosphate => Dihydroxyacetone phosphate + FADH2 | cytosol | - | F913_RS11070 | -
PSSA140: Phosphatidylserine syntase (n-C14:0) | CDP-1,2-ditetradecanoylglycerol + L-serine => CMP + H+ + phosphatidylserine (ditetradecanoyl, n-C14:0) | cytosol | 2.7.8.8 | F913_RS07025 | -
PSD140: Phosphatidylserine decarboxylase (n-C14:0) | H+ + phosphatidylserine (ditetradecanoyl, n-C14:0) => CO2 + phosphatidylethanolamine (ditetradecanoyl, n-C14:0) | cytosol | 4.1.1.65 | F913_RS05230 | -
CHCOAL: 6-carboxyhexanoate-CoA ligase | ATP + CoA + Pimelate => AMP + Pimeloyl-CoA + Diphosphate | cytosol | 6.2.1.14 | - | -
DAGK120: diacylglycerol kinase (n-C12:0) | 1,2-Diacyl-sn-glycerol (didodecanoyl, n-C12:0) + ATP => ADP + H+ + 1,2-didodecanoyl-sn-glycerol 3-phosphate | cytosol | 2.7.1.107 | F913_RS11175 | -
DAGK140: diacylglycerol kinase (n-C14:0) | 1,2-Diacyl-sn-glycerol (ditetradecanoyl, n-C14:0) + ATP => ADP + H+ + 1,2-ditetradecanoyl-sn-glycerol 3-phosphate | cytosol | 2.7.1.107 | F913_RS11175 | -
DAGK141: diacylglycerol kinase (n-C14:1) | 1,2-Diacyl-sn-glycerol (ditetradec-7-enoyl, n-C14:1) + ATP => ADP + H+ + 1,2-ditetradec-7-enoyl-sn-glycerol 3-phosphate | cytosol | 2.7.1.107 | F913_RS11175 | -
DAGK160: diacylglycerol kinase (n-C16:0) | 1,2-Diacyl-sn-glycerol (dihexadecanoyl, n-C16:0) + ATP => ADP + H+ + 1,2-dihexadecanoyl-sn-glycerol 3-phosphate | cytosol | 2.7.1.107 | F913_RS11175 | -
DAGK161: diacylglycerol kinase (n-C16:1) | 1,2-Diacyl-sn-glycerol (dihexadec-9-enoyl, n-C16:1) + ATP => ADP + H+ + 1,2-dihexadec-9-enoyl-sn-glycerol 3-phosphate | cytosol | 2.7.1.107 | F913_RS11175 | -
DAGK180: diacylglycerol kinase (n-C18:0) | 1,2-Diacyl-sn-glycerol (dioctadecanoyl, n-C18:0) + ATP => ADP + H+ + 1,2-dioctadecanoyl-sn-glycerol 3-phosphate | cytosol | 2.7.1.107 | F913_RS11175 | -
DAGK181: diacylglycerol kinase (n-C18:1) | 1,2-Diacyl-sn-glycerol (dioctadec-11-enoyl, n-C18:1) + ATP => ADP + H+ + 1,2-dioctadec-11-enoyl-sn-glycerol 3-phosphate | cytosol | 2.7.1.107 | F913_RS11175 | -
GPDDA1: Glycerophosphodiester Phosphodiesterase (Glycerophosphocholine) | sn-Glycero-3-phosphocholine + H2O => Choline + Glycerol 3-phosphate + H+ | cytosol | 3.1.4.2, 3.1.4.46 | F913_RS11185 or F913_RS23610 or F913_RS09955 | -
IAHDGK: anteisoheptadecanoyl-Diacylglycerol kinase | 1,2-Dianteisoheptadecanoyl-sn-glycerol + ATP => ADP + H+ + 1,2-dianteisoheptadecanoyl-sn-glycerol 3-phosphate (14-methyl-hexadecanoyl, anteiso-C17) | cytosol | 2.7.1.107 | F913_RS11175 | -
IAPDGK: anteisopentadecanoyl-Diacylglycerol kinase | 1,2-Dianteisopentadecanoyl-sn-glycerol + ATP => ADP + H+ + 1,2-dianteisopentadecanoyl-sn-glycerol 3-phosphate (12-methyl-tetradecanoyl, anteiso-C15) | cytosol | 2.7.1.107 | F913_RS11175 | -
IHDGK: isoheptadecanoyl-Diacylglycerol kinase | 1,2-Diisoheptadecanoyl-sn-glycerol + ATP => ADP + H+ + 1,2-diisoheptadecanoyl-sn-glycerol 3-phosphate (15-methyl-hexadecanoyl, iso-C17) | cytosol | 2.7.1.107 | F913_RS11175 | -
IHXDGK: isohexadecanoyl-Diacylglycerol kinase | 1,2-Diisohexadecanoyl-sn-glycerol + ATP => ADP + H+ + 1,2-diisohexadecanoyl-sn-glycerol 3-phosphate (14-methyl-pentadecanoyl, iso-C16) | cytosol | 2.7.1.107 | F913_RS11175 | -
IPDGK: isopentadecanoyl-Diacylglycerol kinase | 1,2-Diisopentadecanoyl-sn-glycerol + ATP => ADP + H+ + 1,2-diisopentadecanoyl-sn-glycerol 3-phosphate (13-methyl-tetradecanoyl, iso-C15) | cytosol | 2.7.1.107 | F913_RS11175 | -
ITDGK: isotetradecanoyl-Diacylglycerol kinase | 1,2-Diisotetradecanoyl-sn-glycerol + ATP => ADP + H+ + 1,2-diisotetradecanoyl-sn-glycerol 3-phosphate (12-methyl-tridecanoyl, iso-C14) | cytosol | 2.7.1.107 | F913_RS11175 | -
LPLIPAL1E120: Lysophospholipase L1 (2-acylglycerophosphoethanolamine, n-C12:0) | 1-Acyl-sn-glycero-3-phosphoethanolamine (n-C12:0) + H2O => laurate + sn-Glycero-3-phosphoethanolamine + H+ | cytosol | 3.1.1.5 | F913_RS12490 or F913_RS13920 or F913_RS14210 or F913_RS12820 | -
GPDDA2: Glycerophosphodiester phosphodiesterase (Glycerophosphoethanolamine) | sn-Glycero-3-phosphoethanolamine + H2O => Ethanolamine + Glycerol 3-phosphate + H+ | cytosol | 3.1.4.46 | F913_RS23610 or F913_RS11185 or F913_RS09955 | -
LPLIPAL1E140: Lysophospholipase L1 (2-acylglycerophosphoethanolamine, n-C14:0) | 1-Acyl-sn-glycero-3-phosphoethanolamine (n-C14:0) + H2O => sn-Glycero-3-phosphoethanolamine + H+ + tetradecanoate (n-C14:0) | cytosol | 3.1.1.5 | F913_RS12490 or F913_RS12820 or F913_RS14210 or F913_RS13920 | -
LPLIPAL1E141: Lysophospholipase L1 (2-acylglycerophosphoethanolamine, n-C14:1) | 1-Acyl-sn-glycero-3-phosphoethanolamine (n-C14:1) + H2O => sn-Glycero-3-phosphoethanolamine + H+ + tetradecenoate (n-C14:1) | cytosol | 3.1.1.5 | F913_RS12490 or F913_RS12820 or F913_RS13920 or F913_RS14210 | -
LPLIPAL1E160: Lysophospholipase L1 (2-acylglycerophosphoethanolamine, n-C16:0) | 1-Acyl-sn-glycero-3-phosphoethanolamine (n-C16:0) + H2O => sn-Glycero-3-phosphoethanolamine + H+ + Hexadecanoate (n-C16:0) | cytosol | 3.1.1.5 | F913_RS12490 or F913_RS14210 or F913_RS13920 or F913_RS12820 | -
LPLIPAL1E161: Lysophospholipase L1 (2-acylglycerophosphoethanolamine, n-C16:1) | 1-Acyl-sn-glycero-3-phosphoethanolamine (n-C16:1) + H2O => sn-Glycero-3-phosphoethanolamine + H+ + Hexadecenoate (n-C16:1) | cytosol | 3.1.1.5 | F913_RS12490 or F913_RS13920 or F913_RS14210 or F913_RS12820 | -
LPLIPAL1E180: Lysophospholipase L1 (2-acylglycerophosphoethanolamine, n-C18:0) | 1-Acyl-sn-glycero-3-phosphoethanolamine (n-C18:0) + H2O => sn-Glycero-3-phosphoethanolamine + H+ + octadecanoate (n-C18:0) | cytosol | 3.1.1.5 | F913_RS12820 or F913_RS14210 or F913_RS13920 or F913_RS12490 | -
LPLIPAL1E181: Lysophospholipase L1 (2-acylglycerophosphoethanolamine, n-C18:1) | 1-Acyl-sn-glycero-3-phosphoethanolamine (n-C18:1) + H2O => sn-Glycero-3-phosphoethanolamine + H+ + octadecenoate (n-C18:1) | cytosol | 3.1.1.5 | F913_RS12490 or F913_RS13920 or F913_RS14210 or F913_RS12820 | -
LPLIPAL1G120: Lysophospholipase L1 (2-acylglycerophosphoglycerol, n-C12:0) | 1-Acyl-sn-glycero-3-phosphoglycerol (n-C12:0) + H2O => laurate + Glycerophosphoglycerol + H+ | cytosol | 3.1.1.5 | F913_RS12490 or F913_RS14210 or F913_RS13920 or F913_RS12820 | -
GPDDA4: Glycerophosphodiester phosphodiesterase (Glycerophosphoglycerol) | Glycerophosphoglycerol + H2O => Glycerol 3-phosphate + Glycerol + H+ | cytosol | 3.1.4.46 | F913_RS11185 or F913_RS23610 or F913_RS09955 | -
LPLIPAL1G140: Lysophospholipase L1 (2-acylglycerophosphoglycerol, n-C14:0) | 1-Acyl-sn-glycero-3-phosphoglycerol (n-C14:0) + H2O => Glycerophosphoglycerol + H+ + tetradecanoate (n-C14:0) | cytosol | 3.1.1.5 | F913_RS12490 or F913_RS13920 or F913_RS14210 or F913_RS12820 | -
LPLIPAL1G141: Lysophospholipase L1 (2-acylglycerophosphoglycerol, n-C14:1) | 1-Acyl-sn-glycero-3-phosphoglycerol (n-C14:1) + H2O => Glycerophosphoglycerol + H+ + tetradecenoate (n-C14:1) | cytosol | 3.1.1.5 | F913_RS12820 or F913_RS13920 or F913_RS14210 or F913_RS12490 | -
LPLIPAL1G160: Lysophospholipase L1 (2-acylglycerophosphoglycerol, n-C16:0) | 1-Acyl-sn-glycero-3-phosphoglycerol (n-C16:0) + H2O => Glycerophosphoglycerol + H+ + Hexadecanoate (n-C16:0) | cytosol | 3.1.1.5 | F913_RS12490 or F913_RS12820 or F913_RS14210 or F913_RS13920 | -
LPLIPAL1G161: Lysophospholipase L1 (2-acylglycerophosphoglycerol, n-C16:1) | 1-Acyl-sn-glycero-3-phosphoglycerol (n-C16:1) + H2O => Glycerophosphoglycerol + H+ + Hexadecenoate (n-C16:1) | cytosol | 3.1.1.5 | F913_RS12490 or F913_RS13920 or F913_RS14210 or F913_RS12820 | -
LPLIPAL1G180: Lysophospholipase L1 (2-acylglycerophosphoglycerol, n-C18:0) | 1-Acyl-sn-glycero-3-phosphoglycerol (n-C18:0) + H2O => Glycerophosphoglycerol + H+ + octadecanoate (n-C18:0) | cytosol | 3.1.1.5 | F913_RS12490 or F913_RS13920 or F913_RS14210 or F913_RS12820 | -
LPLIPAL1G181: Lysophospholipase L1 (2-acylglycerophosphoglycerol, n-C18:1) | 1-Acyl-sn-glycero-3-phosphoglycerol (n-C18:1) + H2O => Glycerophosphoglycerol + H+ + octadecenoate (n-C18:1) | cytosol | 3.1.1.5 | F913_RS12820 or F913_RS13920 or F913_RS14210 or F913_RS12490 | -
LPLIPAL2A120: Lysophospholipase L2 (2-acylglycerophosphotidate, n-C12:0) | 2-dodecanoyl-sn-glycerol 3-phosphate + H2O => laurate + Glycerol 3-phosphate + 2 H+ | cytosol | 3.1.1.5 | F913_RS12490 or F913_RS12820 or F913_RS13920 or F913_RS14210 | -
LPLIPAL2A140: Lysophospholipase L2 (2-acylglycerophosphotidate, n-C14:0) | 2-tetradecanoyl-sn-glycerol 3-phosphate + H2O => Glycerol 3-phosphate + 2 H+ + tetradecanoate (n-C14:0) | cytosol | 3.1.1.5 | F913_RS12490 or F913_RS14210 or F913_RS13920 or F913_RS12820 | -
LPLIPAL2A141: Lysophospholipase L2 (2-acylglycerophosphotidate, n-C14:1) | 2-tetradec-7-enoyl-sn-glycerol 3-phosphate + H2O => Glycerol 3-phosphate + 2 H+ + tetradecenoate (n-C14:1) | cytosol | 3.1.1.5 | F913_RS12490 or F913_RS14210 or F913_RS13920 or F913_RS12820 | -
LPLIPAL2A160: Lysophospholipase L2 (2-acylglycerophosphotidate, n-C16:0) | 2-hexadecanoyl-sn-glycerol 3-phosphate + H2O => Glycerol 3-phosphate + 2 H+ + Hexadecanoate (n-C16:0) | cytosol | 3.1.1.5 | F913_RS12490 or F913_RS14210 or F913_RS13920 or F913_RS12820 | -
LPLIPAL2A161: Lysophospholipase L2 (2-acylglycerophosphotidate, n-C16:1) | 2-hexadec-9-enoyl-sn-glycerol 3-phosphate + H2O => Glycerol 3-phosphate + 2 H+ + Hexadecenoate (n-C16:1) | cytosol | 3.1.1.5 | F913_RS13920 or F913_RS14210 or F913_RS12820 or F913_RS12490 | -
LPLIPAL2A180: Lysophospholipase L2 (2-acylglycerophosphotidate, n-C18:0) | 2-octadecanoyl-sn-glycerol 3-phosphate + H2O => Glycerol 3-phosphate + 2 H+ + octadecanoate (n-C18:0) | cytosol | 3.1.1.5 | F913_RS12490 or F913_RS14210 or F913_RS13920 or F913_RS12820 | -
LPLIPAL2A181: Lysophospholipase L2 (2-acylglycerophosphotidate, n-C18:1) | 2-octadec-11-enoyl-sn-glycerol 3-phosphate + H2O => Glycerol 3-phosphate + 2 H+ + octadecenoate (n-C18:1) | cytosol | 3.1.1.5 | F913_RS13920 or F913_RS14210 or F913_RS12820 or F913_RS12490 | -
LPLIPAL2E120: Lysophospholipase L2 (2-acylglycerophosphoethanolamine, n-C12:0) | 2-Acyl-sn-glycero-3-phosphoethanolamine (n-C12:0) + H2O => laurate + sn-Glycero-3-phosphoethanolamine + H+ | cytosol | 3.1.1.5 | F913_RS12490 or F913_RS14210 or F913_RS13920 or F913_RS12820 | -
LPLIPAL2E140: Lysophospholipase L2 (2-acylglycerophosphoethanolamine, n-C14:0) | 2-Acyl-sn-glycero-3-phosphoethanolamine (n-C14:0) + H2O => sn-Glycero-3-phosphoethanolamine + H+ + tetradecanoate (n-C14:0) | cytosol | 3.1.1.5 | F913_RS12820 or F913_RS14210 or F913_RS13920 or F913_RS12490 | -
LPLIPAL2E141: Lysophospholipase L2 (2-acylglycerophosphoethanolamine, n-C14:1) | 2-Acyl-sn-glycero-3-phosphoethanolamine (n-C14:1) + H2O => sn-Glycero-3-phosphoethanolamine + H+ + tetradecenoate (n-C14:1) | cytosol | 3.1.1.5 | F913_RS14210 or F913_RS13920 or F913_RS12820 or F913_RS12490 | -
LPLIPAL2E160: Lysophospholipase L2 (2-acylglycerophosphoethanolamine, n-C16:0) | 2-Acyl-sn-glycero-3-phosphoethanolamine (n-C16:0) + H2O => sn-Glycero-3-phosphoethanolamine + H+ + Hexadecanoate (n-C16:0) | cytosol | 3.1.1.5 | F913_RS12490 or F913_RS14210 or F913_RS13920 or F913_RS12820 | -
LPLIPAL2E161: Lysophospholipase L2 (2-acylglycerophosphoethanolamine, n-C16:1) | 2-Acyl-sn-glycero-3-phosphoethanolamine (n-C16:1) + H2O => sn-Glycero-3-phosphoethanolamine + H+ + Hexadecenoate (n-C16:1) | cytosol | 3.1.1.5 | F913_RS12490 or F913_RS14210 or F913_RS13920 or F913_RS12820 | -
LPLIPAL2E180: Lysophospholipase L2 (2-acylglycerophosphoethanolamine, n-C18:0) | 2-Acyl-sn-glycero-3-phosphoethanolamine (n-C18:0) + H2O => sn-Glycero-3-phosphoethanolamine + H+ + octadecanoate (n-C18:0) | cytosol | 3.1.1.5 | F913_RS12820 or F913_RS14210 or F913_RS13920 or F913_RS12490 | -
LPLIPAL2E181: Lysophospholipase L2 (2-acylglycerophosphoethanolamine, n-C18:1) | 2-Acyl-sn-glycero-3-phosphoethanolamine (n-C18:1) + H2O => sn-Glycero-3-phosphoethanolamine + H+ + octadecenoate (n-C18:1) | cytosol | 3.1.1.5 | F913_RS12820 or F913_RS14210 or F913_RS13920 or F913_RS12490 | -
LPLIPAL2G120: Lysophospholipase L2 (2-acylglycerophosphoglycerol, n-C12:0) | 2-Acyl-sn-glycero-3-phosphoglycerol (n-C12:0) + H2O => laurate + Glycerophosphoglycerol + H+ | cytosol | 3.1.1.5 | F913_RS12820 or F913_RS14210 or F913_RS13920 or F913_RS12490 | -
LPLIPAL2G140: Lysophospholipase L2 (2-acylglycerophosphoglycerol, n-C14:0) | 2-Acyl-sn-glycero-3-phosphoglycerol (n-C14:0) + H2O => Glycerophosphoglycerol + H+ + tetradecanoate (n-C14:0) | cytosol | 3.1.1.5 | F913_RS12490 or F913_RS12820 or F913_RS14210 or F913_RS13920 | -
LPLIPAL2G141: Lysophospholipase L2 (2-acylglycerophosphoglycerol, n-C14:1) | 2-Acyl-sn-glycero-3-phosphoglycerol (n-C14:1) + H2O => Glycerophosphoglycerol + H+ + tetradecenoate (n-C14:1) | cytosol | 3.1.1.5 | F913_RS12490 or F913_RS12820 or F913_RS14210 or F913_RS13920 | -
LPLIPAL2G160: Lysophospholipase L2 (2-acylglycerophosphoglycerol, n-C16:0) | 2-Acyl-sn-glycero-3-phosphoglycerol (n-C16:0) + H2O => Glycerophosphoglycerol + H+ + Hexadecanoate (n-C16:0) | cytosol | 3.1.1.5 | F913_RS12490 or F913_RS13920 or F913_RS14210 or F913_RS12820 | -
LPLIPAL2G161: Lysophospholipase L2 (2-acylglycerophosphoglycerol, n-C16:1) | 2-Acyl-sn-glycero-3-phosphoglycerol (n-C16:1) + H2O => Glycerophosphoglycerol + H+ + Hexadecenoate (n-C16:1) | cytosol | 3.1.1.5 | F913_RS13920 or F913_RS14210 or F913_RS12820 or F913_RS12490 | -
LPLIPAL2G180: Lysophospholipase L2 (2-acylglycerophosphoglycerol, n-C18:0) | 2-Acyl-sn-glycero-3-phosphoglycerol (n-C18:0) + H2O => Glycerophosphoglycerol + H+ + octadecanoate (n-C18:0) | cytosol | 3.1.1.5 | F913_RS12490 or F913_RS14210 or F913_RS13920 or F913_RS12820 | -
LPLIPAL2G181: Lysophospholipase L2 (2-acylglycerophosphoglycerol, n-C18:1) | 2-Acyl-sn-glycero-3-phosphoglycerol (n-C18:1) + H2O => Glycerophosphoglycerol + H+ + octadecenoate (n-C18:1) | cytosol | 3.1.1.5 | F913_RS12490 or F913_RS13920 or F913_RS14210 or F913_RS12820 | -